Urea cycle in Prevotella bryantii C21a
Subsystem of AGORA 1.03 Prevotella bryantii C21a, a genome-scale metabolic model of Prevotella bryantii C21a. It holds 7 reactions and 5 genes.

1. N-acetylglutamate synthase (ACGS), EC 2.3.1.1
   Acetyl-CoA + L-glutamate(1-) => N-acetyl-L-glutamate(2-) + CoA + H+  (cytosol)

2. Acetylornithine deacetylase, reversible (ACODAr)
   N(2)-acetyl-L-ornithine + H2O <=> acetate + Ornithine  (cytosol)
   Genes: g.208709.CDS.1977

3. ornithine carbamoyltransferase (OCBT), EC 2.1.3.3
   Carbamoyl phosphate + Ornithine <=> L-citrulline + H+ + phosphate  (cytosol)
   Genes: g.208709.CDS.1756

4. Ornithine Decarboxylase (ORNDC), EC 4.1.1.17
   H+ + Ornithine => CO2 + Putrescine  (cytosol)
   Genes: g.208709.CDS.1173

5. N-acetyl-g-glutamyl-phosphate reductase (AGPR), EC 1.2.1.38
   2-acetamido-5-oxopentanoate + NADP+ + phosphate <=> N-acetyl-L-gamma-glutamyl phosphate(3-) + H+ + NADPH  (cytosol)
   Genes: g.208709.CDS.1935

6. L-Glutamate 5-Semialdehyde Dehydratase (Spontaneous) (G5SADs)
   L-Glutamate 5-semialdehyde => 1-Pyrroline-5-carboxylate + H2O + H+  (cytosol)
   Genes: unknown gene

7. 2-Oxoglutaramate Amidohydrolase (r0085), EC 3.5.1.111, 3.5.1.3
   2-oxoglutaramate + H2O => 2-Oxoglutarate + Ammonium  (cytosol)
   Genes: g.208709.CDS.805

Genes: g.208709.CDS.1977, g.208709.CDS.1935, g.208709.CDS.1756, g.208709.CDS.1173, g.208709.CDS.805